Phosphatidylethanolamine Biosynthesis PE(20:2(11Z,14Z)/22:5(4Z,7Z,10Z,13Z,16Z)) (SMP0015485, PW016357)

Organism: Homo sapiens
Category: Metabolite Pathway / Metabolic

Description
Phosphatidylethanolamines (PE) are a class of phospholipids that incorporate a phosphoric acid headgroup into a diacylglycerol backbone. They are the second most abundant phospholipid in eukaryotic cell membranes, and contrary to phosphatidylcholine, it is concentrated with phosphatidylserine in the cell membrane's inner leaflet. In Homo sapiens, there exist two phosphatidylethanolamine biosynthesis pathways. In the visualization, all enzymes that are dark green in colour are membrane-localized. The first pathway synthesizes phosphatidylethanolamine from ethanolamine via the Kennedy pathway. First, the cytosol-localized enzyme choline/ethanolamine kinase catalyzes the conversion of choline into phosphocholine. Second, choline-phosphate cytidylyltransferase, localized to the endoplasmic reticulum membrane, catalyzes the conversion of phosphocholine to CDP-choline. Last, choline/ethanolaminephosphotransferase catalyzes phosphatidylcholine biosynthesis from CDP-choline. It requires either magnesium or manganese ions as cofactors. Phosphatidylethanolamine is also synthesized from phosphatidylserine at the mitochondrial inner membrane by phosphatidylserine decarboxylase. Phosphatidylserine, itself, is synthesized using a base-exchange reaction with phosphatidylcholine. This reaction is catalyzed by phosphatidylserine synthase which is located in the endoplasmic reticulum membrane.

Reactions and transport
1. Ethanolamine + Adenosine triphosphate => Adenosine diphosphate + Hydrogen Ion + O-Phosphoethanolamine; enzyme: Choline kinase alpha (CHKA); EC 2.7.1.82
2. Cytidine triphosphate + O-Phosphoethanolamine => CDP-Ethanolamine + Pyrophosphate; enzyme: Ethanolamine-phosphate cytidylyltransferase (PCYT2); EC 2.7.7.14
3. DG(20:2(11Z,14Z)/22:5(4Z,7Z,10Z,13Z,16Z)/0:0) + CDP-Ethanolamine => Cytidine monophosphate + PE(20:2(11Z,14Z)/22:5(4Z,7Z,10Z,13Z,16Z)); enzyme: Choline/ethanolaminephosphotransferase 1 (CEPT1)
4. PC(20:2(11Z,14Z)/22:5(4Z,7Z,10Z,13Z,16Z)) + L-Serine => PS(20:2(11Z,14Z)/22:5(4Z,7Z,10Z,13Z,16Z)) + Choline; enzyme: Phosphatidylserine synthase 1 (PTDSS1); EC 2.7.8.-
5. PS(20:2(11Z,14Z)/22:5(4Z,7Z,10Z,13Z,16Z)) => PE(20:2(11Z,14Z)/22:5(4Z,7Z,10Z,13Z,16Z)) + Carbon dioxide; enzyme: Phosphatidylserine decarboxylase proenzyme (PISD)

Linked pathways
Phosphatidylcholine Biosynthesis via PC(20:2(11Z,14Z)/22:5(4Z,7Z,10Z,13Z,16Z))

Proteins
Phosphatidylserine synthase 1 (PTDSS1, P48651); Phosphatidylserine decarboxylase proenzyme (PISD, Q9UG56); Ethanolamine-phosphate cytidylyltransferase (PCYT2, Q99447); Choline/ethanolaminephosphotransferase 1 (CEPT1, Q9Y6K0); Choline kinase alpha (CHKA, P35790)

Metabolites
Adenosine diphosphate; Adenosine triphosphate; CDP-Ethanolamine; Carbon dioxide; Choline; Cytidine monophosphate; Cytidine triphosphate; DG(20:2(11Z,14Z)/22:5(4Z,7Z,10Z,13Z,16Z)/0:0); Ethanolamine; Hydrogen Ion; L-Serine; O-Phosphoethanolamine; PC(20:2(11Z,14Z)/22:5(4Z,7Z,10Z,13Z,16Z)); PE(20:2(11Z,14Z)/22:5(4Z,7Z,10Z,13Z,16Z)); PS(20:2(11Z,14Z)/22:5(4Z,7Z,10Z,13Z,16Z)); Pyrophosphate

References
PMID 22791820, PMID 10893425, PMID 19915674, PMID 1618328, PMID 16554811, PMID 15489334, PMID 9083101, PMID 14702039